Swainston2016 - Reconstruction of human metabolic network (Recon 2.2) (WalhoutLab/eFPA): Pyrimidine catabolism
Organism: an organism or community that the file does not name
35 reactions and 28 genes.

1. Cytosine deaminase (CSND), EC 3.5.4.1
   cytosine + H2O + H+ => ammonium + uracil  (cytoplasm)
   Note: NOTES: JLR. Part of a famous suicide gene combination with 5-fluorocytosine

2. dihydrouracil dehydrogenase (NADP) (DURAD), EC 1.3.1.2
   5,6-dihydrouracil + NADP(3-) <=> H+ + NADPH(4-) + uracil  (cytoplasm)
   Genes: HGNC:3012
   Note: NOTES: _01-26-05 IT based on Lu et al., JBC,1992,24,17102-17109

3. dihydrothymin dehydrogenase (NADP) (DURAD2), EC 1.3.1.2
   5,6-dihydrothymine + NADP(3-) <=> H+ + NADPH(4-) + thymine  (cytoplasm)
   Genes: HGNC:3012
   Note: NOTES: _01-26-05 IT based on Lu et al., JBC,1992,24,17102-17109

4. thymidine phosphorylase (TMDPP), EC 2.4.2.4
   phosphate + thymidine <=> 2-deoxy-D-ribofuranose 1-phosphate(2-) + thymine  (cytoplasm)
   Genes: HGNC:3148

5. 2-deoxy-D-ribose 1-phosphate phosphorylase (2DR1PP), EC 3.1.3.10
   2-deoxy-D-ribofuranose 1-phosphate(2-) + H2O => 2-deoxy-D-ribose + phosphate  (cytoplasm)

6. 5,6-Dihydrothymine:NAD+ oxidoreductase Pyrimidine metabolism EC:1.3.1.1 (r0330)
   H+ + NADH(2-) + thymine => 5,6-dihydrothymine + NAD(1-)  (cytoplasm)

7. dihydropyrimidinase (dihydrothymine) (DHPM2), EC 3.5.2.2
   5,6-dihydrothymine + H2O => 3-ureidoisobutyric acid + H+  (cytoplasm)
   Genes: HGNC:3013
   Note: NOTES: Also acts on dihydrothymine and hydantoin. Found not specific evidence in PubMed, but Dihydropyrimidinase is supposed to be in cytosol and catalyze this reaction. Old information

8. beta-ureidopropionase (D-3-amino-isobutanoate forming) (BUP2), EC 3.5.1.6
   3-ureidoisobutyric acid + H2O + 2 H+ => (R)-3-aminoisobutyric acid + CO2 + ammonium  (cytoplasm)
   Genes: HGNC:16297

9. 5,6-Dihydrouracil:NAD+ oxidoreductase Pyrimidine metabolism EC:1.3.1.1 (r0236)
   5,6-dihydrouracil + NAD(1-) => H+ + NADH(2-) + uracil  (cytoplasm)

10. pyrimidine-nucleoside phosphorylase (uracil) (PYNP2r), EC 2.4.2.2
   phosphate + uridine <=> alpha-D-ribose 1-phosphate(2-) + uracil  (cytoplasm)
   Genes: HGNC:12576 or HGNC:23061
   Note: NOTES: JLR- added reversible form of PYNP2

11. D-3-Amino-isobutanoate:pyruvate aminotransferase, mitochondrial (D3AIBTm), EC 2.6.1.40
   (R)-3-aminoisobutyric acid + pyruvate <=> 2-methyl-3-oxopropanoate + L-alanine  (mitochondrion)
   Genes: HGNC:14412

12. (R)-3-Amino-2-methylpropanoate:2-oxoglutarate aminotransferase EC:2.6.1.22 (r0483)
   (R)-3-aminoisobutyric acid + 2-oxoglutarate(2-) <=> 2-methyl-3-oxopropanoate + L-glutamate(1-)  (mitochondrion)
   Genes: HGNC:23

13. dihydropyrimidinase (5,6-dihydrouracil) (DHPM1), EC 3.5.2.2
   5,6-dihydrouracil + H2O => N-carbamoyl-beta-alaninate + H+  (cytoplasm)
   Genes: HGNC:3013 or HGNC:3014 or HGNC:3015

14. b-ureidopropionase (UPPN), EC 3.5.1.6
   N-carbamoyl-beta-alaninate + H2O + 2 H+ => beta-alanine + CO2 + ammonium  (cytoplasm)
   Genes: HGNC:16297
   Note: NOTES: SAB balanced

15. 5-nucleotidase (UMP) (NTD2), EC 3.1.3.5
   H2O + UMP(2-) => phosphate + uridine  (cytoplasm)
   Genes: HGNC:17820
   Note: NOTES: Wide specificity for 5'-nucleotides Also see EC 3.1.3.31

16. 5-nucleotidase (UMP), lysosome (NTD2l), EC 3.1.3.5
   H2O + UMP(2-) => phosphate + uridine  (lysosome)
   Genes: HGNC:123 or HGNC:124 or HGNC:125 or HGNC:29609
   Note: NOTES: Wide specificity for 5'-nucleotides Also see EC 3.1.3.31 IT

17. 5-nucleotidase (dCMP), lysosomal (NTD3l), EC 3.1.3.5
   dCMP(2-) + H2O => 2'-deoxycytidine + phosphate  (lysosome)
   Genes: HGNC:123 or HGNC:124 or HGNC:125 or HGNC:29609
   Note: NOTES: Wide specificity for 5'-nucleotides Also see EC 3.1.3.31 IT

18. 5-nucleotidase (CMP) (NTD4), EC 3.1.3.5
   CMP(2-) + H2O => cytidine + phosphate  (cytoplasm)
   Genes: HGNC:17144 or HGNC:17818 or HGNC:17820 or HGNC:8021 or HGNC:8022
   Note: NOTES: Wide specificity for 5'-nucleotides Also see EC 3.1.3.31

19. cytidine deaminase (CYTD), EC 3.5.4.5
   cytidine + H2O + H+ => ammonium + uridine  (cytoplasm)
   Genes: HGNC:1712 or HGNC:13203

20. 5-nucleotidase (CMP), lysosome (NTD4l), EC 3.1.3.5
   CMP(2-) + H2O => cytidine + phosphate  (lysosome)
   Genes: HGNC:123 or HGNC:124 or HGNC:125 or HGNC:29609
   Note: NOTES: Wide specificity for 5'-nucleotides Also see EC 3.1.3.31 IT

21. 5-nucleotidase (dTMP) (NTD5), EC 3.1.3.5
   dTMP(2-) + H2O => phosphate + thymidine  (cytoplasm)
   Genes: HGNC:17144 or HGNC:17818 or HGNC:17820 or HGNC:8021 or HGNC:8022
   Note: NOTES: Wide specificity for 5'-nucleotides Also see EC 3.1.3.31. Not clear whether it is cytosolic but enzymes in this metabolism often are

22. 5-nucleotidase (dTMP), lysosomal (NTD5l), EC 3.1.3.5
   dTMP(2-) + H2O => phosphate + thymidine  (lysosome)
   Genes: HGNC:123 or HGNC:124 or HGNC:125 or HGNC:29609
   Note: NOTES: Wide specificity for 5'-nucleotides Also see EC 3.1.3.31 IT

23. CTP diphosphohydrolase Pyrimidine metabolism EC:3.6.1.5 (r0149)
   CTP(4-) + H2O <=> CDP(3-) + H+ + phosphate  (extracellular space)
   Genes: HGNC:24860 or HGNC:3363 or HGNC:3365

24. CDP diphosphohydrolase Pyrimidine metabolism EC:3.6.1.5 (r0139)
   CDP(3-) + H2O <=> CMP(2-) + H+ + phosphate  (extracellular space)
   Genes: HGNC:24860 or HGNC:3363 or HGNC:3365

25. Uridine triphosphate pyrophosphohydrolase Pyrimidine metabolism EC:3.6.1.19 (r0166)
   H2O + UTP(4-) => H+ + diphosphate(3-) + UMP(2-)  (extracellular space)
   Genes: HGNC:6176

26. 2-Deoxyguanosine 5-triphosphate pyrophosphohydrolase Purine metabolism EC:3.6.1.19 (r0410)
   dGTP + H2O <=> dGMP(2-) + H+ + diphosphate(3-)  (extracellular space)
   Genes: HGNC:6176

27. 5,6-Dihydrothymine:NAD+ oxidoreductase Pyrimidine metabolism EC:1.3.1.1 (r0331)
   H+ + NADH(2-) + thymine => 5,6-dihydrothymine + NAD(1-)  (mitochondrion)

28. dTTP nucleotidohydrolase Pyrimidine metabolism EC:3.6.1.39 (r0497)
   dTTP(4-) + H2O <=> dTDP(3-) + H+ + phosphate  (extracellular space)
   Genes: HGNC:24860 or HGNC:3363 or HGNC:3365

29. dTDP diphosphohydrolase Pyrimidine metabolism EC:3.6.1.5 (r0494)
   dTDP(3-) + H2O <=> dTMP(2-) + H+ + phosphate  (extracellular space)
   Genes: HGNC:24860 or HGNC:3363 or HGNC:3365

30. dUTP diphosphatase (DUTPDP), EC 3.6.1.-, 3.6.1.23, 3.6.1.9
   dUTP + H2O => dUMP(2-) + H+ + diphosphate(3-)  (cytoplasm)

31. 5-nucleotidase (dUMP) (NTD1), EC 3.1.3.5
   dUMP(2-) + H2O => 2'-deoxyuridine + phosphate  (cytoplasm)
   Genes: HGNC:17144 or HGNC:17820
   Note: NOTES: Wide specificity for 5'-nucleotides Also see EC 3.1.3.31

32. dCMP deaminase (DCMPDA), EC 3.5.4.12
   dCMP(2-) + H2O + H+ => dUMP(2-) + ammonium  (cytoplasm)
   Genes: HGNC:2710

33. deoxycytidine deaminase (DCYTD), EC 3.5.4.14
   2'-deoxycytidine + H2O + H+ => 2'-deoxyuridine + ammonium  (cytoplasm)
   Genes: HGNC:1712 or HGNC:13203

34. 5-nucleotidase (dCMP) (NTD3), EC 3.1.3.5
   dCMP(2-) + H2O => 2'-deoxycytidine + phosphate  (cytoplasm)
   Genes: HGNC:17144 or HGNC:17818 or HGNC:17820 or HGNC:4678 or HGNC:8021
   Note: NOTES: Wide specificity for 5'-nucleotides Also see EC 3.1.3.31

35. ATP:deoxycitidine 5-phosphotransferase Pyrimidine metabolism EC:2.7.1.74 (r0377)
   ATP(4-) + 2'-deoxycytidine => ADP(3-) + dCMP(2-) + H+  (cytoplasm)
   Genes: HGNC:2704